One subsystem of Thioalkalivibrio_SEED_model (Leosair/MetNet), a genome-scale metabolic model of an organism or community that the file does not name: 5 reactions and 3 genes.
The model file names no subsystems; reactions are grouped by the subsystem or pathway that their identifiers have in BiGG, VMH, KEGG or MetaCyc, so a group may be only a fragment of its pathway.

reaction | equation | compartment | EC | gene rule | PMID
3-Hydroxy-L-kynurenine hydrolase | H2O + 3-Hydroxy-L-kynurenine → L-Alanine + H+ + 3-Hydroxyanthranilate | cytosol_0 | 3.7.1.3 | fig.6666666.1085954.peg.1748 | -
L-Tryptophan decarboxy-lyase | L-Tryptophan + H+ → CO2 + Tryptamine | cytosol_0 | 4.1.1.105, 4.1.1.28 | fig.6666666.1085954.peg.942 | -
rxn03366 | H2O + NADP + 5-(2'-Formylethyl)-4,6-dihydroxypicolinate ⇌ NADPH + 2 H+ + 5-(2'-Carboxyethyl)-4,6-dihydroxypicolinate | cytosol_0 | 1.2.1.- | fig.6666666.1085954.peg.3067 | -
rxn03365 | H2O + NAD + 5-(2'-Formylethyl)-4,6-dihydroxypicolinate ⇌ NADH + 2 H+ + 5-(2'-Carboxyethyl)-4,6-dihydroxypicolinate | cytosol_0 | 1.2.1.- | fig.6666666.1085954.peg.3067 | -
3 indol 3 ylpyruvate carboxy lyase 2 indol 3 ylacetaldehyde forming | H+ + Indolepyruvate → CO2 + Indoleacetaldehyde | cytosol_0 | 4.1.1.43, 4.1.1.74 | fig.6666666.1085954.peg.942 | -

Genes: fig.6666666.1085954.peg.1748, fig.6666666.1085954.peg.942, fig.6666666.1085954.peg.3067

Subsystem: Tryptophan metabolism